One subsystem of SRR9220704.asm1 (Gibbons-Lab/2021_microbiome_course_data), a genome-scale metabolic model of an organism or community that the file does not name: 4 reactions and 7 genes.
The model file names no subsystems; reactions are grouped by the subsystem or pathway that their identifiers have in BiGG, VMH, KEGG or MetaCyc, so a group may be only a fragment of its pathway.

- Dodecanoyl-ACP (n-C12:0ACP) + 2 H+ + Malonyl-[acyl-carrier protein] + Nicotinamide adenine dinucleotide phosphate - reduced -> Acyl carrier protein + CO2 + H2O + Nicotinamide adenine dinucleotide phosphate + Cis-tetradec-7-enoyl-[acyl-carrier protein] (n-C14:1) in the cytosol. Fatty acid biosynthesis (n-C14:1), encoded by (k141_202_49 and k141_202_52 and k141_28_46) or (k141_202_49 and k141_202_51 and k141_202_52 and k141_28_46).
- Acetyl-CoA + 23 H+ + 8 Malonyl CoA + 16 Nicotinamide adenine dinucleotide phosphate - reduced -> 8 CO2 + 9 Coenzyme A + 7 H2O + 16 Nicotinamide adenine dinucleotide phosphate + Octadecanoate (n-C18:0) in the cytosol. B-ketoacyl synthetase (octadecanoate) (EC 2.3.1.41), encoded by (k141_202_49 and k141_202_51 and k141_202_52 and k141_202_53 and k141_208_35) or (k141_202_49 and k141_202_51 and k141_202_52 and k141_202_53 and k141_204_78 and k141_28_46).
- Acetyl-CoA + 22 H+ + 8 Malonyl CoA + 15 Nicotinamide adenine dinucleotide phosphate - reduced -> 8 CO2 + 9 Coenzyme A + 7 H2O + 15 Nicotinamide adenine dinucleotide phosphate + Octadecenoate (n-C18:1) in the cytosol. B-ketoacyl synthetase (n-C18:1), encoded by (k141_202_49 and k141_202_51 and k141_202_52 and k141_202_53 and k141_208_35) or (k141_202_49 and k141_202_51 and k141_202_52 and k141_202_53 and k141_204_78 and k141_28_46).
- Acetyl-CoA + 19 H+ + 7 Malonyl CoA + 13 Nicotinamide adenine dinucleotide phosphate - reduced -> 7 CO2 + 8 Coenzyme A + 6 H2O + Hexadecenoate (n-C16:1) + 13 Nicotinamide adenine dinucleotide phosphate in the cytosol. B-ketoacyl synthetase (n-C16:1), encoded by (k141_202_49 and k141_202_51 and k141_202_52 and k141_202_53 and k141_208_35) or (k141_202_49 and k141_202_51 and k141_202_52 and k141_202_53 and k141_204_78 and k141_28_46).

Genes: k141_202_49, k141_202_52, k141_28_46, k141_202_51, k141_202_53, k141_208_35, k141_204_78

Subsystem: Fatty acid synthesis